Pyruvate metabolism in an organism or community that the file does not name
Subsystem of 1496.5450.PATRIC.KEGGprot.bhi (csbl/cdifficile_diet_interactions), a genome-scale metabolic model of an organism or community that the file does not name. It holds 9 reactions and 25 genes.
The model file names no subsystems; reactions are grouped by the subsystem or pathway that their identifiers have in BiGG, VMH, KEGG or MetaCyc, so a group may be only a fragment of its pathway.
Identifiers like pdu:PDUR_27595 are KEGG genes, often of other species, which seem to stand in for this genome's matching genes.

- (R)-S-Lactoylglutathione <=> 2-Oxopropanal + GSH in the cytosol. (R)-S-Lactoylglutathione methylglyoxal-lyase (isomerizing) (EC 4.4.1.5), encoded by pdu:PDUR_27595 or cdf:CD630_11340 or pdc:CDIF630_03933 or efc:EFAU004_01644.
- H2O + (R)-S-Lactoylglutathione <=> GSH + H+ + D-Lactate in the cytosol. Glyoxalase Ii (EC 3.1.2.6), encoded by mett:CIT01_07950 or cdf:CD630_27420 or ckl:CKL_3322 or aaq:AOC05_04190 or asul:DFR86_10350 or cno:NT01CX_1846 or paej:H70737_11670 or roc:HF520_14930 or cck:Ccar_10345 or hals:D7D81_11320 or haxi:HAALTHF_35130n.
- NAD + D-Lactate <=> NADH + Pyruvate + H+ in the cytosol. D-Lactate Dehydrogenase (EC 1.1.1.28), encoded by cdf:CD630_03940.
- CoA + Pyruvate <=> Acetyl-CoA + Formate in the cytosol. Pyruvate Formate Lyase (EC 2.3.1.54), encoded by pca:Pcar_1397 or cazo:G3A45_10220 or cdf:CD630_07590 or ctae:BGI42_07810.
- H2O + ATP + Pyruvate => Phosphate + AMP + Phosphoenolpyruvate + 3 H+ in the cytosol. ATP:pyruvate, water phosphotransferase (EC 2.7.9.2), encoded by bsu:BSU35190.
- NTP + Pyruvate <=> NDP + Phosphoenolpyruvate + H+ in the cytosol. NTP:pyruvate O2-phosphotransferase (EC 2.7.1.40), encoded by cdf:CD630_33940.
- NAD + L-Malate <=> NADH + CO2 + Pyruvate in the cytosol. 'malic' enzyme (EC 1.1.1.38, 1.1.1.39), encoded by pdc:CDIF630_01141.
- ATP + Phosphate + Pyruvate => PPi + AMP + Phosphoenolpyruvate + 2 H+ in the cytosol. Ppdk (EC 2.7.9.1), encoded by cdc:CD196_2254.
- L-Lactate <=> D-Lactate in the cytosol. Lactate Racemase (EC 5.1.2.1), encoded by cdf:CD630_11700.